One subsystem of iHeri (maureencarey/paradigm), a genome-scale metabolic model of an organism or community that the file does not name: 5 reactions and 2 genes.
The model file names no subsystems; reactions are grouped by the subsystem or pathway that their identifiers have in BiGG, VMH, KEGG or MetaCyc, so a group may be only a fragment of its pathway.

reaction | equation | compartment | EC | gene rule | PMID
Sulfate adenylyltransferase | ATP + H+ + Sulfate -> Adenosine 5'-phosphosulfate + Diphosphate | cytoplasm | 2.7.7.4 | - | -
Nucleoside-diphosphate kinase (ATP dIDP) | ATP + DIDP; 2'-deoxyinosine-5'-diphosphate(3-) -> ADP + DITP(4-) | cytoplasm | 2.7.4.6 | - | -
Nucleoside-diphosphatase (IDP), extracellular | H2O + IDP -> H+ + IMP + Phosphate | extracellular | 3.6.1.64, 3.6.1.6, 3.6.1.5 | HERIO_1164 | -
IDP-apyrase | H2O + IDP -> H+ + IMP + Phosphate | cytoplasm | 3.6.1.64, 3.6.1.6, 3.6.1.5 | HERIO_1164 | -
Dinucleosidetriphosphatase | P1,P3-Bis(5'-adenosyl) triphosphate + H2O -> ADP + AMP + 2 H+ | cytoplasm | 3.6.1.29 | HERIO_1918 | -

Subsystem: Nucleotides